Path2Models BMID000000141998: Peptidoglycan biosynthesis
Organism: Drosophila melanogaster
12 reactions and 2 genes.
The model assigns no subsystems; reactions are grouped by the KEGG pathway of their KEGG reaction, so a group may be only a fragment of its pathway. Arrows are two-way because the pipeline did not curate directions.

1. UDP-N-acetylmuramoyl-L-alanyl-D-glutamyl-meso-2,6-diaminoheptanedioate:D-alanyl-D-alanine ligase(ADP-forming) (MNXR5251_i), EC 6.3.2.10, 6.3.2.15
   H(+) + UDP-N-acetylmuramoyl-L-alanyl-D-glutamyl-6-carboxy-L-lysyl-D-alanyl-D-alanine + ADP + phosphate <-> UDP-N-acetylmuramoyl-L-alanyl-D-gamma-glutamyl-meso-2,6-diaminoheptanedioate(4-) + ATP + D-alanyl-D-alanine  (intracellular)

2. D-alanine:D-alanine ligase (ADP-forming) (MNXR614_i), EC 6.3.2.4
   H(+) + D-alanyl-D-alanine + ADP + phosphate <-> 2 D-alanine zwitterion + ATP  (intracellular)

3. UDP-N-acetylmuramoyl-L-alanyl-D-glutamate:(L)-meso-2,6-diaminoheptanedioate gamma-ligase (ADP-forming) (MNXR5186_i), EC 6.3.2.13
   H(+) + UDP-N-acetylmuramoyl-L-alanyl-D-gamma-glutamyl-meso-2,6-diaminoheptanedioate(4-) + ADP + phosphate <-> ATP + meso-2,6-diaminopimelic acid dizwitterion + UDP-N-acetylmuramoyl-L-alanyl-D-glutamate(4-)  (intracellular)

4. UDP-N-acetylmuramoyl-L-alanyl-D-glutamate:L-lysine gamma-ligase (ADP-forming) (MNXR55972_i), EC 6.3.2.7
   H(+) + ADP + UDP-N-acetylmuramoyl-L-alanyl-D-gamma-glutamyl-L-lysine(3-) + phosphate <-> ATP + L-lysinium(1+) + UDP-N-acetylmuramoyl-L-alanyl-D-glutamate(4-)  (intracellular)

5. UDP-N-acetylmuramoyl-L-alanine:D-glutamate ligase(ADP-forming) (MNXR5205_i), EC 6.3.2.9
   H(+) + ADP + phosphate + UDP-N-acetylmuramoyl-L-alanyl-D-glutamate(4-) <-> UDP-N-acetylmuramoyl-L-alaninate(3-) + ATP + D-glutamate  (intracellular)

6. UDP-N-acetylmuramate:L-alanine ligase (ADP-forming) (MNXR55986_i), EC 6.3.2.8
   H(+) + UDP-N-acetylmuramoyl-L-alaninate(3-) + ADP + phosphate <-> ATP + L-alanine zwitterion + UDP-N-acetyl-alpha-D-muramate  (intracellular)

7. UDP-N-acetylmuramate:NADP+ oxidoreductase (MNXR55988_i), EC 1.1.1.158
   H(+) + UDP-N-acetyl-3-O-(1-carboxylatovinyl)-alpha-D-glucosamine + NADPH <-> NADP(+) + UDP-N-acetyl-alpha-D-muramate  (intracellular)

8. undecaprenyl-diphosphate phosphohydrolase (MNXR56541_i), EC 3.6.1.27
   H2O + Undecaprenyl diphosphate <-> H(+) + ditrans,octacis-undecaprenyl phosphate + phosphate  (intracellular)

9. UDP-N-acetylmuramoyl-L-alanyl-gamma-D-glutamyl-meso-2,6-diaminopimeloyl-D-alanyl-D-alanine:undecaprenyl-phosphate phospho-N-acetylmuramoyl-pentapeptide-transferase (MNXR36199_i), EC 2.7.8.13
   UDP-N-acetylmuramoyl-L-alanyl-D-glutamyl-6-carboxy-L-lysyl-D-alanyl-D-alanine + ditrans,octacis-undecaprenyl phosphate <-> N-acetylmuramoyl-L-alanyl-D-glutamyl-meso-2,6-diaminopimelyl-D-alanyl-D-alanine-diphosphoundecaprenol + UMP(2-)  (intracellular)
   Genes: MetaCyc_FBGN0243511_MONOMER or MetaCyc_FBGN0032477_MONOMER

10. UDP-N-acetyl-D-glucosamine:undecaprenyl-diphospho-N-acetylmuramoyl-L-alanyl-gamma-D-glutamyl-meso-2,6-diaminopimeloyl-D-alanyl-D-alanine 4-beta-N-acetylglucosaminlytransferase (MNXR55985_i), EC 2.4.1.227
   H(+) + N-acetylmuramoyl-L-alanyl-D-glutamyl-meso-2,6-diaminopimelyl-D-alanyl-D-alanine-diphosphoundecaprenyl-N-acetylglucosamine + UDP <-> N-acetylmuramoyl-L-alanyl-D-glutamyl-meso-2,6-diaminopimelyl-D-alanyl-D-alanine-diphosphoundecaprenol + UDP-N-acetyl-alpha-D-glucosamine(2-)  (intracellular)

11. Phosphoenolpyruvate:UDP-N-acetyl-D-glucosamine 1-carboxyvinyl-transferase (MNXR55980_i), EC 2.5.1.7
   UDP-N-acetyl-alpha-D-glucosamine(2-) + phosphoenolpyruvate <-> UDP-N-acetyl-3-O-(1-carboxylatovinyl)-alpha-D-glucosamine + phosphate  (intracellular)

12. UDP-N-acetyl-D-glucosamine:N-acetyl-alpha-D-muramyl(oyl-L-Ala-gamma-D-Glu-L-Lys-D-Ala-D-Ala)-diphosphoundecaprenol 4-beta-N-acetylglucosaminlytransferase (MNXR55984_i), EC 2.4.1.227
   H(+) + undecaprenyldiphosphonato-N-acetyl-(N-acetylglucosaminyl)muramoyl-L-alanyl-gamma-D-glutamyl-L-lysyl-D-alanyl-D-alanine + UDP <-> undecaprenyldiphosphonato-N-acetylmuramoyl-L-alanyl-D-gamma-glutamyl-L-lysyl-D-alanyl-D-alanine + UDP-N-acetyl-alpha-D-glucosamine(2-)  (intracellular)

Genes: MetaCyc_FBGN0243511_MONOMER, MetaCyc_FBGN0032477_MONOMER